One subsystem of 2572075.3 (emmamglass/PATHGENN), a genome-scale metabolic model of Campylobacter jejuni: 5 reactions and 1 gene.
The model file names no subsystems; reactions are grouped by the subsystem or pathway that their identifiers have in BiGG, VMH, KEGG or MetaCyc, so a group may be only a fragment of its pathway.
Gene identifiers with a prefix, such as xba:C7S18_18470, appear to be sequence matches in KEGG and can belong to other species.

1. 4-carboxymethylenebut-2-en-4-olide lactonohydrolase, EC 3.1.1.45
   trans-4-Carboxymethylenebut-2-en-4-olide + H2O <-> Maleylacetate + H+  (cytosol)
   Genes: xba:C7S18_18470

2. 4-Carboxymethylenebut-2-en-4-olide lactonohydrolase, EC 3.1.1.45
   4-Carboxymethylenebut-2-en-4-olide + H2O <-> H+ + Maleylacetate  (cytosol)
   Genes: xba:C7S18_18470

3. 4-carboxymethylenebut-2-en-4-olide lactonohydrolase, EC 3.1.1.45
   2,5-Dichloro-carboxymethylenebut-2-en-4-olide + H2O -> 2,5-Dichloro-4-oxohex-2-enedioate + H+  (cytosol)
   Genes: xba:C7S18_18470

4. 2,3,5-trichlorodienelactone lactonohydrolase, EC 3.1.1.45
   2,3,5-Trichlorodienelactone + H2O -> 2,3,5-Trichloromaleylacetate + H+  (cytosol)
   Genes: xba:C7S18_18470

5. Protoanemonin lactonohydrolase, EC 3.1.1.45
   Protoanemonin + H2O <-> cis-Acetylacrylate + H+  (cytosol)
   Genes: xba:C7S18_18470

Subsystem: Chlorocyclohexane and chlorobenzene degradation